One subsystem of 1852362.3 (emmamglass/ProbioticsAndWomensHealth), a genome-scale metabolic model of Bacteroides ihuae: 3 reactions and 3 genes.
The model file names no subsystems; reactions are grouped by the subsystem or pathway that their identifiers have in BiGG, VMH, KEGG or MetaCyc, so a group may be only a fragment of its pathway.
Gene identifiers with a prefix, such as nwr:E3U44_16835, appear to be sequence matches in KEGG and can belong to other species.

reaction | equation | compartment | EC | gene rule | PMID
(2-Aminoethyl)phosphonate:pyruvate aminotransferase | Ciliatine + Pyruvate ⇌ L-Alanine + Phosphonoacetaldehyde | cytosol | 2.6.1.37 | nwr:E3U44_16835 | -
acetyl-CoA:demethylphosphinothricin N-acetyltransferase | Demethylphosphinothricin + Acetyl-CoA ⇌ N-Adpt + CoA + H+ | cytosol | 2.3.1.-, 2.3.1.183 | ag:CAA35093 | -
Phosphonoacetate phosphonohydrolase | Fosfonet + H2O → Phosphate + Acetate + H+ | cytosol | 3.11.1.2 | sphx:E5675_16840 | -

Subsystem: Phosphonate and phosphinate metabolism